iLca12A_640 (Fxe/biomodels): Peptidoglycan Biosynthesis | Photorespiration (oxidative C2 cycle) | Glutamine synthetases | Peptidoglycan Biosynthesis 2 | Glutamine, Glutamate, Aspartate and Asparagine Biosynthesis | Ammonia assimilation
Organism: an organism or community that the file does not name
3 reactions and 2 genes.

reaction | equation | compartment | EC | gene rule | PMID
rxn03406: Undecaprenyl-diphospho-N-acetylmuramoyl-(N-acetylglucosamine)- | ATP + NH3 + Undecaprenyl-diphospho-N-acetylmuramoyl-(N-acetylglucosamine)-L-alanyl-D-glutamyl-L-lysyl-D-alanyl-D-alanine => ADP + Phosphate + H+ + Undecaprenyl-diphospho-N-acetylmuramoyl-(N-acetylglucosamine)-L-alanyl-D-glutaminyl-L-lysyl-D-alanyl-D-alanine | cytoplasm | 6.3.1.2 | (peg1309) or (peg2597) | -
rxn03407: Undecaprenyl-diphospho-N-acetylmuramoyl-(N-acetylglucosamine)- | ATP + NH3 + Undecaprenyl-diphospho-N-acetylmuramoyl-(N-acetylglucosamine)-L-alanyl-gamma-D-glutamyl-L-lysyl-D-alanyl-D-alanine => ADP + Phosphate + H+ + Undecaprenyl-diphospho-N-acetylmuramoyl-(N-acetylglucosamine)-L-alanyl-D-isoglutaminyl-L-lysyl-D-alanyl-D-alanine | cytoplasm | 6.3.1.2 | (peg1309) or (peg2597) | -
rxn03409: Undecaprenyl-diphospho-N-acetylmuramoyl-(N-acetylglucosamine)- | ATP + NH3 + Undecaprenyl-diphospho-N-acetylmuramoyl--N-acetylglucosamine-L-ala-D-glu-meso-2-6-diaminopimeloyl-D-ala-D-ala => ADP + Phosphate + H+ + Undecaprenyl-diphospho-N-acetylmuramoyl-(N-acetylglucosamine)-L-alanyl-D-glutaminyl-meso-2,6-diaminopimeloyl-D-alanyl-D-alanine | cytoplasm | 6.3.1.2 | (peg1309) or (peg2597) | -

Genes: peg1309, peg2597